Purine catabolism in Fusobacterium nucleatum
Subsystem of Fusobacterium nucleatum subsp. vincentii 4_1_13 (gabrielatof/MCF7-Fn-MetabolicModel), a genome-scale metabolic model of Fusobacterium nucleatum. It holds 11 reactions and 3 genes.

reaction | equation | compartment | EC | gene rule | PMID
5AIZCDC: 5aizc decarboxylase | 5-amino-1-(5-phospho-D-ribosyl)imidazole-4-carboxylate + H+ => 5-amino-1-(5-phospho-D-ribosyl)imidazole + CO2 | cytoplasm | - | 469606.3.peg.1397 | -
ALLTNRS: R06605 (unclear reaction, KEGG) | 5-Hydroxy-2-oxo-4-ureido-2,5-dihydro-1H-imidazole-5-carboxylate + H+ => (R)-Allantoin + CO2 | cytoplasm | - | - | -
ALLTNS: 2-oxo-4-hydroxy-4-carboxy-5-ureidoimidazoline decarboxylase | 5-Hydroxy-2-oxo-4-ureido-2,5-dihydro-1H-imidazole-5-carboxylate + H+ => Allantoin + CO2 | cytoplasm | - | - | -
RE3352C | 5-Hydroxyisourate + H2O <=> Allantoin + CO2 | cytoplasm | - | - | -
NTD11: 5-Nucleotidase (IMP) | H2O + IMP => Inosine + phosphate | cytoplasm | 3.1.3.5, 3.1.3.99 | - | -
PUNP5: Purine-Nucleoside Phosphorylase (Inosine) | Inosine + phosphate <=> Hypoxanthine + alpha-D-Ribose 1-phosphate | cytoplasm | 2.4.2.1, 2.4.2.15 | 469606.3.peg.2 | -
PUNP6: Purine-Nucleoside Phosphorylase (Deoxyinosine) | Deoxyinosine + phosphate <=> 2-Deoxy-D-ribose 1-phosphate + Hypoxanthine | cytoplasm | 2.4.2.1, 2.4.2.4 | 469606.3.peg.2 | -
PUNP2: Purine-Nucleoside Phosphorylase (Deoxyadenosine) | 2-deoxyadenosine + phosphate <=> 2-Deoxy-D-ribose 1-phosphate + Adenine | cytoplasm | 2.4.2.1 | 469606.3.peg.2 | -
PUNP4: Purine-Nucleoside Phosphorylase (Deoxyguanosine) | Deoxyguanosine + phosphate <=> 2-Deoxy-D-ribose 1-phosphate + Guanine | cytoplasm | 2.4.2.1, 2.4.2.4 | 469606.3.peg.2 | -
PUNP3: Purine-Nucleoside Phosphorylase (Guanosine) | Guanosine + phosphate <=> Guanine + alpha-D-Ribose 1-phosphate | cytoplasm | 2.4.2.1, 2.4.2.15 | 469606.3.peg.2 | -
XPPTr: Xanthine phosphoribosyltransferase, reversible | Diphosphate + Xanthosine 5-phosphate <=> 5-Phospho-alpha-D-ribose 1-diphosphate + Xanthine | cytoplasm | - | 469606.3.peg.570 | -

Genes: 469606.3.peg.1397, 469606.3.peg.2, 469606.3.peg.570